One subsystem of AGORA2 Campylobacter jejuni subsp jejuni LMG 23216, a genome-scale metabolic model of Campylobacter jejuni subsp jejuni LMG 23216, version 2.01: 16 reactions and 14 genes.

- 4-hydroxy-tetrahydrodipicolinate + H+ + NADH ⇌ H2O + NAD+ + 2,3,4,5-Tetrahydrodipicolinate in the cytosol. 4-hydroxy-tetrahydrodipicolinate reductase, encoded by 889239.3.363.peg.
- H2O + H+ + 2,3,4,5-Tetrahydrodipicolinate → L-2-Amino-6-oxopimelate in the cytosol. 2,3,4,5-Tetrahydrodipicolinate conversion to L-2-Amino-6-oxopimelate (spontaneous), no gene assigned.
- H2O + Succinyl-CoA + 2,3,4,5-Tetrahydrodipicolinate → CoA + N-Succinyl-2-L-amino-6-oxoheptanedioate in the cytosol. tetrahydrodipicolinate succinylase (EC 2.3.1.117), encoded by 889239.3.1136.peg. MetaNetX MNXR5036.
- 2-Oxoglutarate + N-Succinyl-LL-2,6-diaminoheptanedioate ⇌ L-glutamate + N-Succinyl-2-L-amino-6-oxoheptanedioate in the cytosol. succinyldiaminopimelate transaminase (EC 2.6.1.17), encoded by 889239.3.350_8.peg. MetaNetX MNXR32377.
- 2-Oxoglutarate + N6-Acetyl-LL-2,6-diaminoheptanedioate ⇌ N Acetyl L 2 amino 6 oxopimelate + L-glutamate in the cytosol. Acetyl-L,L-diaminopimelate aminotransferase (EC 2.6.1.-), encoded by 889239.3.1266.peg. MetaNetX MNXR36038.
- H2O + NAD+ + L-saccharopinate(1-) ⇌ L-allysine + L-glutamate + H+ + NADH in the cytosol. N6-(L-1,3-Dicarboxypropyl)-L-lysine:NAD+ oxidoreductase, encoded by WP_002870693.1. MetaNetX MNXR70279.
- N2-Acetyl-L-aminoadipyl-delta-phosphate + NADPH → N2-Acetyl-L-aminoadipate semialdehyde + NADP+ + phosphate in the cytosol. Lysine biosynthesis AAA pathway 2/AcetylCoA to Lysine, encoded by CJE100_RS06400 or WP_002870587.1. MetaNetX MNXR22677.
- H2O + Lysopine + NADP+ ⇌ H+ + L-lysine + NADPH + Pyruvate in the cytosol. N2-(D-1-carboxylethyl)-L-lysine:NADP+ oxidoreductase (L-lysine-forming), encoded by CJE100_RS06655 or WP_002870544.1.
- H+ + L-lysine → 1,5-Diaminopentane + CO2 in the cytosol. lysine decarboxylase (EC 4.1.1.18), encoded by CJE100_RS01060 or WP_002871443.1. MetaNetX MNXR3346.
- L-Aspartate 4-semialdehyde + Pyruvate → 2,3-Dihydrodipicolinate + 2 H2O + H+ in the cytosol. dihydrodipicolinate synthase (EC 4.3.3.7), no gene assigned. MetaNetX MNXR1557.
- 2,3-Dihydrodipicolinate + H+ + NADPH → NADP+ + 2,3,4,5-Tetrahydrodipicolinate in the cytosol. dihydrodipicolinate reductase (NADPH) (EC 1.3.1.26), no gene assigned. MetaNetX MNXR1556.
- H2O + N6-Acetyl-LL-2,6-diaminoheptanedioate ⇌ LL-2,6-Diaminoheptanedioate + Acetate in the cytosol. N-acetyl-L,L-diaminopimelate deacetylase (EC 3.5.1.47), encoded by 889239.3.946_17.peg. MetaNetX MNXR6536.
- LL-2,6-Diaminoheptanedioate ⇌ meso-2,6-Diaminoheptanedioate in the cytosol. diaminopimelate epimerase (EC 5.1.1.7), no gene assigned. MetaNetX MNXR1432.
- meso-2,6-Diaminoheptanedioate + H+ → CO2 + L-lysine in the cytosol. diaminopimelate decarboxylase (EC 4.1.1.20), no gene assigned. MetaNetX MNXR1430.
- H2O + N-Succinyl-LL-2,6-diaminoheptanedioate → LL-2,6-Diaminoheptanedioate + Succinate in the cytosol. succinyl-diaminopimelate desuccinylase (EC 3.5.1.18), encoded by 889239.3.232.peg. MetaNetX MNXR4792.
- 2-oxoadipate(2-) + NAD+ + Ammonium ⇌ 2-aminomuconate(2-) + H2O + H+ + NADH in the cytosol. rxn01421, encoded by WP_002870869.1.

Subsystem: Lysine metabolism